Pathway: Biosynthesis of secondary metabolites - Auritidibacter ignavus (part 1 of 2)
KEGG pathway aig01110
Organism: Auritidibacter ignavus (Prokaryotes > Bacteria > Actinomycetota > Auritidibacter)
Projected from a reference pathway through KEGG orthologs, so not all of it need apply to this organism.
Only part of this genome's gene assignments is listed here.
Class: Pathway map

Valine/isoleucine biosynthesis, pyruvate => valine / 2-oxobutanoate => isoleucine (module M00019, complete in this genome):
Step 1: Pyruvate <=> (S)-2-Acetolactate. (S)-2-Acetolactate + CO2 <=> 2 Pyruvate (R00226, EC 2.2.1.6). Catalysed by acetolactate synthase I/II/III large subunit: QDX25_01240, QDX25_10645; acetolactate synthase I/III small subunit: ilvN (QDX25_01245).
Step 2: (S)-2-Acetolactate <=> 3-Hydroxy-3-methyl-2-oxobutanoic acid (R05071, EC 1.1.1.86). Catalysed by ketol-acid reductoisomerase: ilvC (QDX25_01250).
Step 3: 3-Hydroxy-3-methyl-2-oxobutanoic acid <=> (R)-2,3-Dihydroxy-3-methylbutanoate. (R)-2,3-Dihydroxy-3-methylbutanoate + NADP+ <=> 3-Hydroxy-3-methyl-2-oxobutanoic acid + NADPH + H+ (R04440, EC 1.1.1.86). Catalysed by ketol-acid reductoisomerase: ilvC.
  Alternative to steps 2-3: (S)-2-Acetolactate => (R)-2,3-Dihydroxy-3-methylbutanoate. (R)-2,3-Dihydroxy-3-methylbutanoate + NADP+ <=> (S)-2-Acetolactate + NADPH + H+ (R04439, EC 1.1.1.86). Catalysed by ketol-acid reductoisomerase: ilvC.
Step 4: (R)-2,3-Dihydroxy-3-methylbutanoate <=> 3-Methyl-2-oxobutanoic acid. (R)-2,3-Dihydroxy-3-methylbutanoate <=> 3-Methyl-2-oxobutanoic acid + H2O (R04441, EC 4.2.1.9). Catalysed by dihydroxy-acid dehydratase: ilvD (QDX25_01235).
Step 5: 3-Methyl-2-oxobutanoic acid <=> L-Valine. L-Valine + 2-Oxoglutarate <=> 3-Methyl-2-oxobutanoic acid + L-Glutamate (R01214, EC 2.6.1.42). Catalysed by branched-chain amino acid aminotransferase: QDX25_01270.
Step 6: New starting compound: 2-Oxobutanoate <=> (S)-2-Aceto-2-hydroxybutanoate. Pyruvate + 2-Oxobutanoate <=> (S)-2-Aceto-2-hydroxybutanoate + CO2 (R08648, EC 2.2.1.6). Catalysed by acetolactate synthase I/II/III large subunit: QDX25_01240, QDX25_10645; acetolactate synthase I/III small subunit: ilvN.
Step 7: (S)-2-Aceto-2-hydroxybutanoate <=> (R)-3-Hydroxy-3-methyl-2-oxopentanoate (R05069, EC 1.1.1.86). Catalysed by ketol-acid reductoisomerase: ilvC.
Step 8: (R)-3-Hydroxy-3-methyl-2-oxopentanoate <=> (R)-2,3-Dihydroxy-3-methylpentanoate. (R)-2,3-Dihydroxy-3-methylpentanoate + NADP+ <=> (R)-3-Hydroxy-3-methyl-2-oxopentanoate + NADPH + H+ (R05068, EC 1.1.1.86). Catalysed by ketol-acid reductoisomerase: ilvC.
Step 9: (R)-2,3-Dihydroxy-3-methylpentanoate <=> (S)-3-Methyl-2-oxopentanoic acid. (R)-2,3-Dihydroxy-3-methylpentanoate <=> (S)-3-Methyl-2-oxopentanoic acid + H2O (R05070, EC 4.2.1.9). Catalysed by dihydroxy-acid dehydratase: ilvD.
Step 10: (S)-3-Methyl-2-oxopentanoic acid <=> L-Isoleucine. L-Isoleucine + 2-Oxoglutarate <=> (S)-3-Methyl-2-oxopentanoic acid + L-Glutamate (R02199, EC 2.6.1.42). Catalysed by branched-chain amino acid aminotransferase: QDX25_01270.

Histidine biosynthesis, PRPP => histidine (module M00026, complete in this genome):
Step 1: 5-Phospho-alpha-D-ribose 1-diphosphate <=> 1-(5-Phospho-D-ribosyl)-ATP. 1-(5-Phospho-D-ribosyl)-ATP + Diphosphate <=> ATP + 5-Phospho-alpha-D-ribose 1-diphosphate (R01071, EC 2.4.2.17). Catalysed by ATP phosphoribosyltransferase: hisG (QDX25_02400).
Step 2: 1-(5-Phospho-D-ribosyl)-ATP <=> Phosphoribosyl-AMP. 1-(5-Phospho-D-ribosyl)-ATP + H2O <=> Phosphoribosyl-AMP + Diphosphate (R04035, EC 3.6.1.31). Catalysed by phosphoribosyl-ATP pyrophosphohydrolase: QDX25_02395.
Step 3: Phosphoribosyl-AMP <=> 5-(5-Phospho-D-ribosylaminoformimino)-1-(5-phosphoribosyl)-imidazole-4-carboxamide. Phosphoribosyl-AMP + H2O <=> 5-(5-Phospho-D-ribosylaminoformimino)-1-(5-phosphoribosyl)-imidazole-4-carboxamide (R04037, EC 3.5.4.19). Catalysed by phosphoribosyl-AMP cyclohydrolase: hisI (QDX25_02415).
Step 4: 5-(5-Phospho-D-ribosylaminoformimino)-1-(5-phosphoribosyl)-imidazole-4-carboxamide <=> N-(5'-Phospho-D-1'-ribulosylformimino)-5-amino-1-(5''-phospho-D-ribosyl)-4-imidazolecarboxamide (R04640, EC 5.3.1.16). Catalysed by phosphoribosyl isomerase A: priA (QDX25_04600).
Step 5: N-(5'-Phospho-D-1'-ribulosylformimino)-5-amino-1-(5''-phospho-D-ribosyl)-4-imidazolecarboxamide <=> D-erythro-1-(Imidazol-4-yl)glycerol 3-phosphate. N-(5'-Phospho-D-1'-ribulosylformimino)-5-amino-1-(5''-phospho-D-ribosyl)-4-imidazolecarboxamide + L-Glutamine <=> D-erythro-1-(Imidazol-4-yl)glycerol 3-phosphate + 1-(5'-Phosphoribosyl)-5-amino-4-imidazolecarboxamide + L-Glutamate (R04558, EC 4.3.2.10). Catalysed by imidazole glycerol-phosphate synthase subunit HisF: hisF (QDX25_02405); imidazole glycerol-phosphate synthase subunit HisH: hisH (QDX25_04610).
Step 6: D-erythro-1-(Imidazol-4-yl)glycerol 3-phosphate <=> 3-(Imidazol-4-yl)-2-oxopropyl phosphate. D-erythro-1-(Imidazol-4-yl)glycerol 3-phosphate <=> 3-(Imidazol-4-yl)-2-oxopropyl phosphate + H2O (R03457, EC 4.2.1.19). Catalysed by imidazoleglycerol-phosphate dehydratase: hisB (QDX25_04615).
Step 7: 3-(Imidazol-4-yl)-2-oxopropyl phosphate <=> L-Histidinol phosphate. L-Histidinol phosphate + 2-Oxoglutarate <=> 3-(Imidazol-4-yl)-2-oxopropyl phosphate + L-Glutamate (R03243, EC 2.6.1.9). Catalysed by histidinol-phosphate aminotransferase: QDX25_04620, QDX25_10900.
Step 8: L-Histidinol phosphate <=> L-Histidinol. L-Histidinol phosphate + H2O <=> L-Histidinol + Orthophosphate (R03013, EC 3.1.3.15). Catalysed by histidinol-phosphatase: hisN (QDX25_00830).
Step 9: L-Histidinol <=> L-Histidinal. L-Histidinol + NAD+ <=> L-Histidinal + NADH + H+ (R03012, EC 1.1.1.23). Catalysed by histidinol dehydrogenase: hisD (QDX25_11295).
Step 10: L-Histidinal <=> L-Histidine. L-Histidinal + H2O + NAD+ <=> L-Histidine + NADH + H+ (R01163, EC 1.1.1.23). Catalysed by histidinol dehydrogenase: hisD.

C5 isoprenoid biosynthesis, mevalonate pathway (module M00095, complete in this genome):
Step 1: Acetyl-CoA <=> Acetoacetyl-CoA. 2 Acetyl-CoA <=> CoA + Acetoacetyl-CoA (R00238, EC 2.3.1.9). Catalysed by acetyl-CoA C-acetyltransferase: QDX25_02830, QDX25_04460, QDX25_08265, QDX25_08785.
Step 2: Acetoacetyl-CoA + Acetyl-CoA <=> (S)-3-Hydroxy-3-methylglutaryl-CoA. (S)-3-Hydroxy-3-methylglutaryl-CoA + CoA <=> Acetyl-CoA + H2O + Acetoacetyl-CoA (R01978, EC 2.3.3.10). Catalysed by hydroxymethylglutaryl-CoA synthase: QDX25_11020.
Step 3: (S)-3-Hydroxy-3-methylglutaryl-CoA <=> (R)-Mevalonate. (R)-Mevalonate + CoA + 2 NADP+ <=> (S)-3-Hydroxy-3-methylglutaryl-CoA + 2 NADPH + 2 H+ (R02082, EC 1.1.1.34). Catalysed by hydroxymethylglutaryl-CoA reductase (NADPH): QDX25_11015.
Step 4: (R)-Mevalonate <=> (R)-5-Phosphomevalonate. ATP + (R)-Mevalonate <=> ADP + (R)-5-Phosphomevalonate (R02245, EC 2.7.1.36). Catalysed by mevalonate kinase: mvk (QDX25_10995).
Step 5: (R)-5-Phosphomevalonate <=> (R)-5-Diphosphomevalonate. ATP + (R)-5-Phosphomevalonate <=> ADP + (R)-5-Diphosphomevalonate (R03245, EC 2.7.4.2). Catalysed by phosphomevalonate kinase: QDX25_11005.
Step 6: (R)-5-Diphosphomevalonate <=> Isopentenyl diphosphate. ATP + (R)-5-Diphosphomevalonate <=> ADP + Orthophosphate + Isopentenyl diphosphate + CO2 (R01121, EC 4.1.1.33). Catalysed by diphosphomevalonate decarboxylase: mvaD (QDX25_11000).
Step 7: Isopentenyl diphosphate <=> Dimethylallyl diphosphate (R01123, EC 5.3.3.2). Catalysed by isopentenyl-diphosphate Delta-isomerase: fni (QDX25_11010).

Threonine biosynthesis, aspartate => homoserine => threonine (module M00018, complete in this genome):
Step 1: L-Aspartate <=> 4-Phospho-L-aspartate. ATP + L-Aspartate <=> ADP + 4-Phospho-L-aspartate (R00480, EC 2.7.2.4). Catalysed by aspartate kinase: QDX25_07690.
Step 2: 4-Phospho-L-aspartate <=> L-Aspartate 4-semialdehyde. L-Aspartate 4-semialdehyde + Orthophosphate + NADP+ <=> 4-Phospho-L-aspartate + NADPH + H+ (R02291, EC 1.2.1.11). Catalysed by aspartate-semialdehyde dehydrogenase: asd (QDX25_12130).
Step 3: L-Aspartate 4-semialdehyde <=> L-Homoserine. L-Homoserine + NAD+ <=> L-Aspartate 4-semialdehyde + NADH + H+ (R01773, EC 1.1.1.3). Catalysed by homoserine dehydrogenase: QDX25_00940. Alternatively: L-Homoserine + NADP+ <=> L-Aspartate 4-semialdehyde + NADPH + H+ (R01775, EC 1.1.1.3). Catalysed by homoserine dehydrogenase: QDX25_00940.
Step 4: L-Homoserine <=> O-Phospho-L-homoserine. ATP + L-Homoserine <=> ADP + O-Phospho-L-homoserine (R01771, EC 2.7.1.39). Catalysed by homoserine kinase: thrB (QDX25_00945).
Step 5: O-Phospho-L-homoserine <=> L-Threonine. O-Phospho-L-homoserine + H2O <=> L-Threonine + Orthophosphate (R01466, EC 4.2.3.1). Catalysed by threonine synthase: thrC (QDX25_07970).

Leucine biosynthesis, 2-oxoisovalerate => 2-oxoisocaproate (module M00432, complete in this genome):
Step 1: 3-Methyl-2-oxobutanoic acid + Acetyl-CoA <=> alpha-Isopropylmalate. alpha-Isopropylmalate + CoA <=> Acetyl-CoA + 3-Methyl-2-oxobutanoic acid + H2O (R01213, EC 2.3.3.13). Catalysed by 2-isopropylmalate synthase: leuA (QDX25_03175).
Step 2: alpha-Isopropylmalate <=> (2R,3S)-3-Isopropylmalate. alpha-Isopropylmalate <=> 2-Isopropylmaleate + H2O (R03968, EC 4.2.1.33). Catalysed by 3-isopropylmalate/(R)-2-methylmalate dehydratase large subunit: leuC (QDX25_01305); 3-isopropylmalate/(R)-2-methylmalate dehydratase small subunit: leuD (QDX25_01310). Then: (2R,3S)-3-Isopropylmalate <=> 2-Isopropylmaleate + H2O (R04001, EC 4.2.1.33). Catalysed by 3-isopropylmalate/(R)-2-methylmalate dehydratase large subunit: leuC; 3-isopropylmalate/(R)-2-methylmalate dehydratase small subunit: leuD.
Step 3: (2R,3S)-3-Isopropylmalate => 4-Methyl-2-oxopentanoate. (2R,3S)-3-Isopropylmalate + NAD+ <=> (2S)-2-Isopropyl-3-oxosuccinate + NADH + H+ (R04426, EC 1.1.1.85). Catalysed by 3-isopropylmalate dehydrogenase: QDX25_01265. Then: 4-Methyl-2-oxopentanoate + CO2 <=> (2S)-2-Isopropyl-3-oxosuccinate (R01652). Non-enzymatic.

C10-C20 isoprenoid biosynthesis, bacteria (module M00364, complete in this genome):
Step 1: Dimethylallyl diphosphate + Isopentenyl diphosphate <=> Geranyl diphosphate. Dimethylallyl diphosphate + Isopentenyl diphosphate <=> Diphosphate + Geranyl diphosphate (R01658, EC 2.5.1.1). Catalysed by geranylgeranyl diphosphate synthase, type I: QDX25_04185.
Step 2: Geranyl diphosphate + Isopentenyl diphosphate <=> trans,trans-Farnesyl diphosphate. Geranyl diphosphate + Isopentenyl diphosphate <=> Diphosphate + trans,trans-Farnesyl diphosphate (R02003, EC 2.5.1.10). Catalysed by geranylgeranyl diphosphate synthase, type I: QDX25_04185.
Step 3: trans,trans-Farnesyl diphosphate + Isopentenyl diphosphate <=> Geranylgeranyl diphosphate. trans,trans-Farnesyl diphosphate + Isopentenyl diphosphate <=> Diphosphate + Geranylgeranyl diphosphate (R02061, EC 2.5.1.29). Catalysed by geranylgeranyl diphosphate synthase, type I: QDX25_04185.

Cysteine biosynthesis, serine => cysteine (module M00021, complete in this genome):
Step 1: L-Serine <=> O-Acetyl-L-serine. L-Serine + Acetyl-CoA <=> O-Acetyl-L-serine + CoA (R00586, EC 2.3.1.30). Catalysed by serine O-acetyltransferase: cysE (QDX25_01610).
Step 2: O-Acetyl-L-serine + Hydrogen sulfide <=> L-Cysteine. O-Acetyl-L-serine + Hydrogen sulfide <=> L-Cysteine + Acetate (R00897, EC 2.5.1.47). Catalysed by cysteine synthase: cysK (QDX25_01615).

Heme biosynthesis, plants and bacteria, glutamate => heme (module M00121, partly present):
Step 1: L-Glutamate <=> L-Glutamyl-tRNA(Glu). tRNA(Glu) + L-Glutamate + ATP <=> L-Glutamyl-tRNA(Glu) + Diphosphate + AMP (R05578, EC 6.1.1.17). Catalysed by glutamyl-tRNA synthetase: gltX (QDX25_01280).
Step 2: L-Glutamyl-tRNA(Glu) <=> (S)-4-Amino-5-oxopentanoate. L-Glutamyl-tRNA(Glu) + NADPH + H+ <=> (S)-4-Amino-5-oxopentanoate + tRNA(Glu) + NADP+ (R04109, EC 1.2.1.70). Catalysed by glutamyl-tRNA reductase: QDX25_00385.
Step 3: (S)-4-Amino-5-oxopentanoate <=> 5-Aminolevulinate. 5-Aminolevulinate <=> (S)-4-Amino-5-oxopentanoate (R02272, EC 5.4.3.8). Catalysed by glutamate-1-semialdehyde 2,1-aminomutase: hemL (QDX25_00425).
Step 4: 5-Aminolevulinate <=> Porphobilinogen. 2 5-Aminolevulinate <=> Porphobilinogen + 2 H2O (R00036, EC 4.2.1.24). Catalysed by porphobilinogen synthase: hemB (QDX25_00420).
Step 5: Porphobilinogen <=> Hydroxymethylbilane. 4 Porphobilinogen + H2O <=> Hydroxymethylbilane + 4 Ammonia (R00084, EC 2.5.1.61). Catalysed by hydroxymethylbilane synthase: hemC (QDX25_00405).
Step 6: Hydroxymethylbilane <=> Uroporphyrinogen III. Hydroxymethylbilane <=> Uroporphyrinogen III + H2O (R03165, EC 4.2.1.75). Catalysed by uroporphyrinogen-III synthase: QDX25_00410.
Step 7: Uroporphyrinogen III <=> Coproporphyrinogen III. Uroporphyrinogen III <=> Coproporphyrinogen III + 4 CO2 (R03197, EC 4.1.1.37). Catalysed by uroporphyrinogen decarboxylase: hemE (QDX25_00390).
Step 8: Coproporphyrinogen III <=> Protoporphyrinogen IX. Reaction R03220 or R06895.
Step 9: Protoporphyrinogen IX <=> Protoporphyrin. Protoporphyrinogen IX + 3 Oxygen <=> Protoporphyrin + 3 Hydrogen peroxide (R03222, EC 1.3.3.4). Catalysed by protoporphyrinogen/coproporphyrinogen III oxidase: QDX25_00395. Alternatively: Protoporphyrinogen IX + 3 Quinone <=> Protoporphyrin + 3 Hydroquinone (R09489, EC 1.3.5.3). Catalysed by menaquinone-dependent protoporphyrinogen oxidase: QDX25_11410.
Step 10: Protoporphyrin <=> Heme. Protoporphyrin + Fe2+ <=> Heme + 2 H+ (R00310, EC 4.98.1.1). Catalysed by protoporphyrin/coproporphyrin ferrochelatase: QDX25_06030.

Riboflavin biosynthesis, plants and bacteria, GTP => riboflavin/FMN/FAD (module M00125, partly present):
Step 1: GTP <=> 2,5-Diamino-6-(5-phospho-D-ribosylamino)pyrimidin-4(3H)-one. GTP + 4 H2O <=> Formate + 2,5-Diamino-6-(5-phospho-D-ribosylamino)pyrimidin-4(3H)-one + 2 Orthophosphate (R00425, EC 3.5.4.25). Catalysed by 3,4-dihydroxy 2-butanone 4-phosphate synthase / GTP cyclohydrolase II: ribB (QDX25_07630).
Step 2: 2,5-Diamino-6-(5-phospho-D-ribosylamino)pyrimidin-4(3H)-one <=> 5-Amino-6-(5'-phosphoribosylamino)uracil. 2,5-Diamino-6-(5-phospho-D-ribosylamino)pyrimidin-4(3H)-one + H2O <=> 5-Amino-6-(5'-phosphoribosylamino)uracil + Ammonia (R03459, EC 3.5.4.26). Catalysed by diaminohydroxyphosphoribosylaminopyrimidine deaminase / 5-amino-6-(5-phosphoribosylamino)uracil reductase: ribD (QDX25_07620).
Step 3: 5-Amino-6-(5'-phosphoribosylamino)uracil <=> 5-Amino-6-(5'-phospho-D-ribitylamino)uracil. 5-Amino-6-(5'-phospho-D-ribitylamino)uracil + NADP+ <=> 5-Amino-6-(5'-phosphoribosylamino)uracil + NADPH + H+ (R03458, EC 1.1.1.193). Catalysed by diaminohydroxyphosphoribosylaminopyrimidine deaminase / 5-amino-6-(5-phosphoribosylamino)uracil reductase: ribD.
Step 4: 5-Amino-6-(5'-phospho-D-ribitylamino)uracil <=> 5-Amino-6-(1-D-ribitylamino)uracil. Reaction R07280.
Step 5: New starting compound: D-Ribulose 5-phosphate <=> L-3,4-Dihydroxybutan-2-one 4-phosphate. D-Ribulose 5-phosphate <=> L-3,4-Dihydroxybutan-2-one 4-phosphate + Formate (R07281, EC 4.1.99.12). Catalysed by 3,4-dihydroxy 2-butanone 4-phosphate synthase / GTP cyclohydrolase II: ribB.
Step 6: 5-Amino-6-(1-D-ribitylamino)uracil + L-3,4-Dihydroxybutan-2-one 4-phosphate <=> 6,7-Dimethyl-8-(D-ribityl)lumazine. 5-Amino-6-(1-D-ribitylamino)uracil + L-3,4-Dihydroxybutan-2-one 4-phosphate <=> 6,7-Dimethyl-8-(D-ribityl)lumazine + 2 H2O + Orthophosphate (R04457, EC 2.5.1.78). Catalysed by 6,7-dimethyl-8-ribityllumazine synthase: ribH (QDX25_07635).
Step 7: 6,7-Dimethyl-8-(D-ribityl)lumazine <=> Riboflavin. 2 6,7-Dimethyl-8-(D-ribityl)lumazine <=> Riboflavin + 5-Amino-6-(1-D-ribitylamino)uracil (R00066, EC 2.5.1.9). Catalysed by riboflavin synthase: QDX25_07625.
Step 8: Riboflavin <=> FMN. ATP + Riboflavin <=> ADP + FMN (R00549, EC 2.7.1.26). Catalysed by riboflavin kinase / FMN adenylyltransferase: QDX25_04780.
Step 9: FMN <=> FAD. ATP + FMN <=> Diphosphate + FAD (R00161, EC 2.7.7.2). Catalysed by riboflavin kinase / FMN adenylyltransferase: QDX25_04780.

Menaquinone biosynthesis, chorismate (+ polyprenyl-PP) => menaquinol (module M00116, partly present):
Step 1: Chorismate <=> Isochorismate (R01717, EC 5.4.4.2). Catalysed by isochorismate synthase: QDX25_11975.
Step 2: Isochorismate <=> 2-Succinyl-5-enolpyruvyl-6-hydroxy-3-cyclohexene-1-carboxylate. Isochorismate + 2-Oxoglutarate <=> 2-Succinyl-5-enolpyruvyl-6-hydroxy-3-cyclohexene-1-carboxylate + CO2 (R08165, EC 2.2.1.9). Catalysed by 2-succinyl-5-enolpyruvyl-6-hydroxy-3-cyclohexene-1-carboxylate synthase: menD (QDX25_11970).
Step 3: 2-Succinyl-5-enolpyruvyl-6-hydroxy-3-cyclohexene-1-carboxylate <=> (1R,6R)-6-Hydroxy-2-succinylcyclohexa-2,4-diene-1-carboxylate. Reaction R08166.
Step 4: (1R,6R)-6-Hydroxy-2-succinylcyclohexa-2,4-diene-1-carboxylate <=> 2-Succinylbenzoate. 2-Succinylbenzoate + H2O <=> (1R,6R)-6-Hydroxy-2-succinylcyclohexa-2,4-diene-1-carboxylate (R04031, EC 4.2.1.113). Catalysed by o-succinylbenzoate synthase: QDX25_11965.
Step 5: 2-Succinylbenzoate <=> 2-Succinylbenzoyl-CoA. ATP + 2-Succinylbenzoate + CoA <=> AMP + Diphosphate + 2-Succinylbenzoyl-CoA (R04030, EC 6.2.1.26). Catalysed by o-succinylbenzoate---CoA ligase: QDX25_11925.
Step 6: 2-Succinylbenzoyl-CoA <=> 1,4-Dihydroxy-2-naphthoyl-CoA. 2-Succinylbenzoyl-CoA <=> 1,4-Dihydroxy-2-naphthoyl-CoA + H2O (R07263, EC 4.1.3.36). Catalysed by naphthoate synthase: QDX25_11930.
Step 7: 1,4-Dihydroxy-2-naphthoyl-CoA <=> 1,4-Dihydroxy-2-naphthoate. 1,4-Dihydroxy-2-naphthoyl-CoA + H2O <=> 1,4-Dihydroxy-2-naphthoate + CoA (R07262, EC 3.1.2.28). Catalysed by 1,4-dihydroxy-2-naphthoyl-CoA hydrolase: QDX25_09580.
Step 8: 1,4-Dihydroxy-2-naphthoate + all-trans-Polyprenyl diphosphate <=> Demethylmenaquinol. all-trans-Polyprenyl diphosphate + 1,4-Dihydroxy-2-naphthoate <=> Demethylmenaquinol + Diphosphate + CO2 (R10757, EC 2.5.1.74). Catalysed by 1,4-dihydroxy-2-naphthoate polyprenyltransferase: QDX25_11920.
Step 9: Demethylmenaquinol <=> Menaquinol. Demethylmenaquinol + S-Adenosyl-L-methionine <=> Menaquinol + S-Adenosyl-L-homocysteine (R09736, EC 2.1.1.163). Catalysed by demethylmenaquinone methyltransferase / 2-methoxy-6-polyprenyl-1,4-benzoquinol methylase: QDX25_09630.

Lysine biosynthesis, DAP aminotransferase pathway, aspartate => lysine (module M00527, partly present):
Step 1: L-Aspartate <=> 4-Phospho-L-aspartate. Reaction R00480 (QDX25_07690), as in step 1 of module M00018.
Step 2: 4-Phospho-L-aspartate <=> L-Aspartate 4-semialdehyde. Reaction R02291 (asd), as in step 2 of module M00018.
Step 3: L-Aspartate 4-semialdehyde <=> (2S,4S)-4-Hydroxy-2,3,4,5-tetrahydrodipicolinate. L-Aspartate 4-semialdehyde + Pyruvate <=> (2S,4S)-4-Hydroxy-2,3,4,5-tetrahydrodipicolinate + H2O (R10147, EC 4.3.3.7). Catalysed by 4-hydroxy-tetrahydrodipicolinate synthase: dapA (QDX25_04720).
Step 4: (2S,4S)-4-Hydroxy-2,3,4,5-tetrahydrodipicolinate <=> 2,3,4,5-Tetrahydrodipicolinate. 2,3,4,5-Tetrahydrodipicolinate + NAD+ + H2O <=> (2S,4S)-4-Hydroxy-2,3,4,5-tetrahydrodipicolinate + NADH + H+ (R04198, EC 1.17.1.8). Catalysed by 4-hydroxy-tetrahydrodipicolinate reductase: dapB (QDX25_04735). Alternatively: 2,3,4,5-Tetrahydrodipicolinate + NADP+ + H2O <=> (2S,4S)-4-Hydroxy-2,3,4,5-tetrahydrodipicolinate + NADPH + H+ (R04199, EC 1.17.1.8). Catalysed by 4-hydroxy-tetrahydrodipicolinate reductase: dapB.
Step 5: 2,3,4,5-Tetrahydrodipicolinate <=> LL-2,6-Diaminoheptanedioate. Reaction R07613.
Step 6: LL-2,6-Diaminoheptanedioate <=> meso-2,6-Diaminoheptanedioate. Reaction R02735.
Step 7: meso-2,6-Diaminoheptanedioate <=> L-Lysine. meso-2,6-Diaminoheptanedioate <=> L-Lysine + CO2 (R00451, EC 4.1.1.20). Catalysed by diaminopimelate decarboxylase: lysA (QDX25_00935), QDX25_09840.

Shikimate pathway, phosphoenolpyruvate + erythrose-4P => chorismate (module M00022, partly present):
Step 1: Phosphoenolpyruvate + D-Erythrose 4-phosphate <=> 2-Dehydro-3-deoxy-D-arabino-heptonate 7-phosphate. Phosphoenolpyruvate + D-Erythrose 4-phosphate + H2O <=> 2-Dehydro-3-deoxy-D-arabino-heptonate 7-phosphate + Orthophosphate (R01826, EC 2.5.1.54). Catalysed by 3-deoxy-7-phosphoheptulonate synthase: QDX25_04205.
Step 2: 2-Dehydro-3-deoxy-D-arabino-heptonate 7-phosphate <=> 3-Dehydroquinate. 2-Dehydro-3-deoxy-D-arabino-heptonate 7-phosphate <=> 3-Dehydroquinate + Orthophosphate (R03083, EC 4.2.3.4). Catalysed by 3-dehydroquinate synthase: aroB (QDX25_03630).
Step 3: 3-Dehydroquinate <=> 3-Dehydroshikimate. 3-Dehydroquinate <=> 3-Dehydroshikimate + H2O (R03084, EC 4.2.1.10). Catalysed by 3-dehydroquinate dehydratase I: aroD (QDX25_03075).
Step 4: 3-Dehydroshikimate <=> Shikimate. Reaction R02413.
Step 5: Shikimate <=> Shikimate 3-phosphate. ATP + Shikimate <=> ADP + Shikimate 3-phosphate (R02412, EC 2.7.1.71). Catalysed by shikimate kinase: QDX25_03635.
Step 6: Shikimate 3-phosphate <=> 5-O-(1-Carboxyvinyl)-3-phosphoshikimate. Phosphoenolpyruvate + Shikimate 3-phosphate <=> Orthophosphate + 5-O-(1-Carboxyvinyl)-3-phosphoshikimate (R03460, EC 2.5.1.19). Catalysed by 3-phosphoshikimate 1-carboxyvinyltransferase: aroA (QDX25_00840).
Step 7: 5-O-(1-Carboxyvinyl)-3-phosphoshikimate <=> Chorismate. 5-O-(1-Carboxyvinyl)-3-phosphoshikimate <=> Chorismate + Orthophosphate (R01714, EC 4.2.3.5). Catalysed by chorismate synthase: aroC (QDX25_03640).

Tryptophan biosynthesis, chorismate => tryptophan (module M00023, partly present):
Step 1: Chorismate <=> Anthranilate. Chorismate + Ammonia <=> Anthranilate + Pyruvate + H2O (R00985, EC 4.1.3.27). Catalysed by anthranilate synthase component I: QDX25_02420. Alternatively: Chorismate + L-Glutamine <=> Anthranilate + Pyruvate + L-Glutamate (R00986, EC 4.1.3.27). Catalysed by anthranilate synthase component I: QDX25_02420.
Step 2: Anthranilate <=> N-(5-Phospho-D-ribosyl)anthranilate. N-(5-Phospho-D-ribosyl)anthranilate + Diphosphate <=> Anthranilate + 5-Phospho-alpha-D-ribose 1-diphosphate (R01073, EC 2.4.2.18). Catalysed by anthranilate phosphoribosyltransferase: trpD (QDX25_03090).
Step 3: N-(5-Phospho-D-ribosyl)anthranilate <=> 1-(2-Carboxyphenylamino)-1-deoxy-D-ribulose 5-phosphate (R03509, EC 5.3.1.24). Catalysed by phosphoribosylanthranilate isomerase: QDX25_02510; phosphoribosyl isomerase A: priA.
Step 4: 1-(2-Carboxyphenylamino)-1-deoxy-D-ribulose 5-phosphate <=> Indoleglycerol phosphate. 1-(2-Carboxyphenylamino)-1-deoxy-D-ribulose 5-phosphate <=> Indoleglycerol phosphate + CO2 + H2O (R03508, EC 4.1.1.48). Catalysed by indole-3-glycerol phosphate synthase: trpC (QDX25_02435).
Step 5: Indoleglycerol phosphate <=> L-Tryptophan. L-Serine + Indoleglycerol phosphate <=> L-Tryptophan + D-Glyceraldehyde 3-phosphate + H2O (R02722, EC 4.2.1.20). Catalysed by tryptophan synthase alpha chain: trpA (QDX25_02445); tryptophan synthase beta chain: trpB (QDX25_02440).

Glyoxylate cycle (module M00012, partly present):
Step 1: Acetyl-CoA + Oxaloacetate <=> Citrate. Citrate + CoA <=> Acetyl-CoA + H2O + Oxaloacetate (R00351, EC 2.3.3.1). Catalysed by citrate synthase: QDX25_00300, QDX25_07380.
Step 2: Citrate <=> cis-Aconitate. Citrate <=> cis-Aconitate + H2O (R01325, EC 4.2.1.3). Catalysed by aconitate hydratase: acnA (QDX25_03865), QDX25_10030.
Step 3: cis-Aconitate <=> Isocitrate. Isocitrate <=> cis-Aconitate + H2O (R01900, EC 4.2.1.3). Catalysed by aconitate hydratase: acnA, QDX25_10030.
Step 4: Isocitrate <=> Glyoxylate. Isocitrate <=> Succinate + Glyoxylate (R00479, EC 4.1.3.1). Catalysed by isocitrate/methylisocitrate lyase: aceA (QDX25_07585).
Step 5: Acetyl-CoA + Glyoxylate <=> (S)-Malate. (S)-Malate + CoA <=> Acetyl-CoA + H2O + Glyoxylate (R00472, EC 2.3.3.9). Catalysed by malate synthase: aceB (QDX25_07590), QDX25_10410.
Step 6: (S)-Malate <=> Oxaloacetate. Reaction R00342.

Trehalose biosynthesis, D-glucose-1P => trehalose (module M00565, partly present):
Step 1: D-Glucose 1-phosphate <=> ADP-glucose. ATP + D-Glucose 1-phosphate <=> Diphosphate + ADP-glucose (R00948, EC 2.7.7.27). Catalysed by glucose-1-phosphate adenylyltransferase: glgC (QDX25_02810).
Step 2: ADP-glucose <=> Amylose. Reaction R02421.
Step 3: Amylose <=> Starch (R02110, EC 2.4.1.18). Catalysed by 1,4-alpha-glucan branching enzyme: glgB (QDX25_06960).
Step 4: Starch <=> Maltodextrin. Starch + n H2O <=> (n+1) Maltodextrin (R11261, EC 3.2.1.68). Catalysed by isoamylase: glgX (QDX25_06985).
Step 5: Maltodextrin <=> 1-alpha-D-[(1->4)-alpha-D-Glucosyl](n-1)-alpha-D-glucopyranoside (R01824, EC 5.4.99.15). Catalysed by (1->4)-alpha-D-glucan 1-alpha-D-glucosylmutase: treY (QDX25_06910).
Step 6: 1-alpha-D-[(1->4)-alpha-D-Glucosyl](n-1)-alpha-D-glucopyranoside <=> alpha,alpha-Trehalose. 1-alpha-D-[(1->4)-alpha-D-Glucosyl](n-1)-alpha-D-glucopyranoside + H2O <=> alpha,alpha-Trehalose + Maltodextrin (R11256, EC 3.2.1.141). Catalysed by maltooligosyltrehalose trehalohydrolase: treZ (QDX25_06905).

Ornithine-ammonia cycle (module M00978, partly present):
Step 1: Ammonia <=> L-Glutamine. ATP + L-Glutamate + Ammonia <=> ADP + Orthophosphate + L-Glutamine (R00253, EC 6.3.1.2). Catalysed by glutamine synthetase: glnA (QDX25_04020), glnA (QDX25_04035).
Step 2: L-Glutamine <=> Carbamoyl phosphate. 2 ATP + L-Glutamine + HCO3- + H2O <=> 2 ADP + Orthophosphate + L-Glutamate + Carbamoyl phosphate (R00575, EC 6.3.5.5). Catalysed by carbamoyl-phosphate synthase large subunit: carB (QDX25_03590); carbamoyl-phosphate synthase small subunit: carA (QDX25_03595).
Step 3: Carbamoyl phosphate <=> L-Citrulline. Carbamoyl phosphate + L-Ornithine <=> Orthophosphate + L-Citrulline (R01398, EC 2.1.3.3). Catalysed by ornithine carbamoyltransferase: argF (QDX25_04400).
Step 4: L-Citrulline <=> N-(L-Arginino)succinate. ATP + L-Citrulline + L-Aspartate <=> AMP + Diphosphate + N-(L-Arginino)succinate (R01954, EC 6.3.4.5). Catalysed by argininosuccinate synthase: argG (QDX25_10960).
Step 5: N-(L-Arginino)succinate <=> L-Arginine. N-(L-Arginino)succinate <=> Fumarate + L-Arginine (R01086, EC 4.3.2.1). Catalysed by argininosuccinate lyase: argH (QDX25_04385), QDX25_05760.
Step 6: L-Arginine <=> CO2 + Ammonia. Reaction R13308.

Pantothenate biosynthesis, valine/L-aspartate => pantothenate (module M00119, partly present):
Step 1: L-Valine <=> 3-Methyl-2-oxobutanoic acid. Reaction R01214 (QDX25_01270), as in step 5 of module M00019.
Step 2: 3-Methyl-2-oxobutanoic acid <=> 2-Dehydropantoate. 5,10-Methylenetetrahydrofolate + 3-Methyl-2-oxobutanoic acid + H2O <=> Tetrahydrofolate + 2-Dehydropantoate (R01226, EC 2.1.2.11). Catalysed by 3-methyl-2-oxobutanoate hydroxymethyltransferase: panB (QDX25_04045).
Step 3: 2-Dehydropantoate <=> (R)-Pantoate. Reaction R02472.
Step 4: New starting compound: L-Aspartate <=> beta-Alanine. L-Aspartate <=> beta-Alanine + CO2 (R00489, EC 4.1.1.11). Catalysed by aspartate 1-decarboxylase: QDX25_10240.
Step 5: (R)-Pantoate + beta-Alanine <=> Pantothenate. ATP + (R)-Pantoate + beta-Alanine <=> AMP + Diphosphate + Pantothenate (R02473, EC 6.3.2.1). Catalysed by pantoate--beta-alanine ligase: panC (QDX25_08595).

Phenylalanine biosynthesis, chorismate => phenylpyruvate => phenylalanine (module M00024, partly present):
Step 1: Chorismate <=> Prephenate (R01715, EC 5.4.99.5). Catalysed by chorismate mutase: QDX25_00560.
Step 2: Prephenate <=> Phenylpyruvate. Prephenate <=> Phenylpyruvate + H2O + CO2 (R01373, EC 4.2.1.51). Catalysed by prephenate dehydratase: pheA (QDX25_08725).
Step 3: Phenylpyruvate <=> L-Phenylalanine. L-Phenylalanine + 2-Oxoglutarate <=> Phenylpyruvate + L-Glutamate (R00694, EC 2.6.1.1, 2.6.1.9). Catalysed by aspartate aminotransferase: QDX25_12195; histidinol-phosphate aminotransferase: QDX25_04620, QDX25_10900.

Further reactions:
  OPC8-CoA <=> trans-2-Enoyl-OPC8-CoA. OPC8-CoA + FAD <=> trans-2-Enoyl-OPC8-CoA + FADH2 (R07888, EC 1.3.3.6). Catalysed by acyl-CoA oxidase: QDX25_02820.
  OPC6-CoA <=> trans-2-Enoyl-OPC6-CoA. OPC6-CoA + FAD <=> trans-2-Enoyl-OPC6-CoA + FADH2 (R07892, EC 1.3.3.6). Catalysed by acyl-CoA oxidase: QDX25_02820.
  OPC4-CoA <=> trans-2-Enoyl-OPC4-CoA. OPC4-CoA + FAD <=> trans-2-Enoyl-OPC4-CoA + FADH2 (R07896, EC 1.3.3.6). Catalysed by acyl-CoA oxidase: QDX25_02820.
  Glycolate + Oxygen <=> Glyoxylate + Hydrogen peroxide (R00475, EC 1.1.3.15). Catalysed by glycolate dehydrogenase FAD-linked subunit: QDX25_10320, QDX25_10405.
  Hydrogen peroxide <=> Oxygen. 2 Hydrogen peroxide <=> Oxygen + 2 H2O (R00009, EC 1.11.1.6). Catalysed by catalase: QDX25_06600.
  Glycine <=> L-Serine. 5,10-Methylenetetrahydrofolate + Glycine + H2O <=> Tetrahydrofolate + L-Serine (R00945, EC 2.1.2.1). Catalysed by glycine hydroxymethyltransferase: glyA (QDX25_06590).
  Glycine <=> Ammonia. Glycine + Tetrahydrofolate + NAD+ <=> 5,10-Methylenetetrahydrofolate + Ammonia + CO2 + NADH + H+ (R01221, EC 1.4.1.27). Catalysed by glycine cleavage system P protein (glycine dehydrogenase): gcvP (QDX25_12565); dihydrolipoyl dehydrogenase: lpdA (QDX25_03990); glycine cleavage system T protein (aminomethyltransferase): gcvT (QDX25_12570); glycine cleavage system H protein: gcvH (QDX25_12575).
  2-Methoxy-6-all-trans-polyprenyl-1,4-benzoquinol <=> 5-Methoxy-2-methyl-3-(all-trans-polyprenyl)benzene-1,4-diol. S-Adenosyl-L-methionine + 2-Methoxy-6-all-trans-polyprenyl-1,4-benzoquinol <=> S-Adenosyl-L-homocysteine + 5-Methoxy-2-methyl-3-(all-trans-polyprenyl)benzene-1,4-diol (R09737, EC 2.1.1.201). Catalysed by demethylmenaquinone methyltransferase / 2-methoxy-6-polyprenyl-1,4-benzoquinol methylase: QDX25_09630.
  D-Fructose 6-phosphate <=> D-Mannose 6-phosphate. D-Mannose 6-phosphate <=> D-Fructose 6-phosphate (R00772, EC 5.3.1.8). Catalysed by mannose-6-phosphate isomerase: manA (QDX25_06150).
  D-Mannose 6-phosphate <=> D-Mannose 1-phosphate (R01818, EC 5.4.2.8). Catalysed by phosphomannomutase: QDX25_05575, QDX25_07130.
  D-Mannose 1-phosphate <=> GDP-mannose. GTP + D-Mannose 1-phosphate <=> Diphosphate + GDP-mannose (R00885, EC 2.7.7.13). Catalysed by mannose-1-phosphate guanylyltransferase: QDX25_06320.
  4-(Cytidine 5'-diphospho)-2-C-methyl-D-erythritol <=> 2-Phospho-4-(cytidine 5'-diphospho)-2-C-methyl-D-erythritol. 4-(Cytidine 5'-diphospho)-2-C-methyl-D-erythritol + ATP <=> 2-Phospho-4-(cytidine 5'-diphospho)-2-C-methyl-D-erythritol + ADP (R05634, EC 2.7.1.148). Catalysed by 4-diphosphocytidyl-2-C-methyl-D-erythritol kinase: QDX25_06010.
  Indoleglycerol phosphate <=> Indole. Indoleglycerol phosphate <=> Indole + D-Glyceraldehyde 3-phosphate (R02340, EC 4.2.1.20). Catalysed by tryptophan synthase alpha chain: trpA; tryptophan synthase beta chain: trpB.
  L-Methionine <=> S-Adenosyl-L-methionine. Orthophosphate + Diphosphate + S-Adenosyl-L-methionine <=> ATP + L-Methionine + H2O (R00177, EC 2.5.1.6). Catalysed by S-adenosylmethionine synthetase: metK (QDX25_03365).
  2-Hydroxy-5-methyl-1-naphthoate <=> 2,7-Dihydroxy-5-methyl-1-naphthoate. 2-Hydroxy-5-methyl-1-naphthoate + 2 Reduced ferredoxin + 2 H+ + Oxygen <=> 2,7-Dihydroxy-5-methyl-1-naphthoate + 2 Oxidized ferredoxin + H2O (R10796, EC 1.14.15.31). Catalysed by 2-hydroxy-5-methyl-1-naphthoate 7-hydroxylase: QDX25_05985.
  L-Arogenate <=> L-Phenylalanine. L-Arogenate <=> L-Phenylalanine + H2O + CO2 (R00691, EC 4.2.1.51). Catalysed by prephenate dehydratase: pheA.
  Cadaverine => N-Hydroxycadaverine. Cadaverine + FADH2 + Oxygen <=> N-Hydroxycadaverine + FAD + H2O (R13598, EC 1.14.13.-). Catalysed by putrescine/cadaverine/1,3-diaminopropane N-hydroxylase: QDX25_10785.
  trans,trans-Farnesyl diphosphate <=> di-trans,poly-cis-Undecaprenyl diphosphate. trans,trans-Farnesyl diphosphate + 8 Isopentenyl diphosphate <=> di-trans,poly-cis-Undecaprenyl diphosphate + 8 Diphosphate (R06447, EC 2.5.1.31). Catalysed by undecaprenyl diphosphate synthase: QDX25_03165.
  Acyl-carrier protein + Malonyl-CoA <=> Malonyl-[acyl-carrier protein]. Malonyl-CoA + Acyl-carrier protein <=> CoA + Malonyl-[acyl-carrier protein] (R01626, EC 2.3.1.39). Catalysed by [acyl-carrier-protein] S-malonyltransferase: QDX25_01560.
  Acetyl-CoA <=> Malonyl-CoA. ATP + Acetyl-CoA + HCO3- <=> ADP + Orthophosphate + Malonyl-CoA (R00742, EC 6.4.1.2). Catalysed by acetyl-CoA/propionyl-CoA/long-chain acyl-CoA carboxylase, biotin carboxylase, biotin carboxyl carrier protein: QDX25_05555, QDX25_10935.
  Acetaldehyde <=> Acetate. Acetaldehyde + NAD+ + H2O <=> Acetate + NADH + H+ (R00710, EC 1.2.1.3). Catalysed by aldehyde dehydrogenase (NAD+): QDX25_08745.
  Acetate <=> Acetyl-CoA. ATP + Acetate + CoA <=> AMP + Diphosphate + Acetyl-CoA (R00235, EC 6.2.1.1). Catalysed by acetyl-CoA synthetase: QDX25_05380, QDX25_05395, acs (QDX25_07855).
